alpha-Linolenic acid metabolism in [Clostridium] sp. CAG:217 / Clostridiales bacterium CIM:MAG 317 1 (metagenomic species pangenome msp_0285)
Subsystem of Gut microbiome atlas model msp_0285, a genome-scale metabolic model of [Clostridium] sp. CAG:217 / Clostridiales bacterium CIM:MAG 317 1 (metagenomic species pangenome msp_0285). It holds 3 reactions.
The model file names no subsystems; reactions are grouped by the subsystem or pathway that their identifiers have in BiGG, VMH, KEGG or MetaCyc, so a group may be only a fragment of its pathway.

reaction | equation | compartment | EC | gene rule | PMID
rxn07679 | H2O + trans-2-Enoyl-OPC8-CoA -> 3-Hydroxy-OPC8-CoA | cytosol | 4.2.1.17, 4.2.1.74 | - | -
rxn07683 | H2O + trans-2-Enoyl-OPC6-CoA -> 3-Hydroxy-OPC6-CoA | cytosol | 4.2.1.17, 4.2.1.74 | - | -
rxn07687 | H2O + trans-2-Enoyl-OPC4-CoA -> 3-Hydroxy-OPC4-CoA | cytosol | 4.2.1.17, 4.2.1.74 | - | -